AGORA 1.03 Eubacterium ramulus ATCC 29099: Phenylalanine metabolism
Organism: Eubacterium ramulus ATCC 29099
11 reactions and 14 genes.

1. 3-deoxy-D-arabino-heptulosonate 7-phosphate synthetase (DDPA), EC 2.5.1.54
   D-Erythrose 4-phosphate + H2O + Phosphoenolpyruvate => 2-Dehydro-3-deoxy-D-arabino-heptonate 7-phosphate + phosphate  (cytosol)
   Genes: g.208433.CDS.483 and g.208433.CDS.1541 and unknown gene

2. 3-dehydroquinate synthase (DHQS), EC 4.2.3.4
   2-Dehydro-3-deoxy-D-arabino-heptonate 7-phosphate => 3-Dehydroquinate + phosphate  (cytosol)

3. 3-dehydroquinate dehydratase, irreversible (DHQTi), EC 4.2.1.10
   3-Dehydroquinate => 3-Dehydroshikimate + H2O  (cytosol)
   Genes: g.208433.CDS.1092

4. shikimate dehydrogenase (SHK3Dr), EC 1.1.1.25, 1.1.1.282
   3-Dehydroshikimate + H+ + NADPH <=> NADP+ + Shikimate  (cytosol)
   Genes: g.208433.CDS.1207

5. shikimate kinase (SHKK), EC 2.7.1.71
   ATP + Shikimate => ADP + H+ + Shikimate 5-phosphate  (cytosol)
   Genes: g.208433.CDS.1079 or g.208433.CDS.2053

6. 3-phosphoshikimate 1-carboxyvinyltransferase (PSCVT), EC 2.5.1.19
   Phosphoenolpyruvate + Shikimate 5-phosphate <=> 5-O-(1-Carboxyvinyl)-3-phosphoshikimate + phosphate  (cytosol)
   Genes: g.208433.CDS.2974

7. chorismate synthase (CHORS), EC 4.2.3.5
   5-O-(1-Carboxyvinyl)-3-phosphoshikimate => chorismate + phosphate  (cytosol)
   Genes: g.208433.CDS.1017

8. 4-hydroxy-2-oxopentanoate aldolase (HOPNTAL), EC 4.1.2, 4.1.2.n4, 4.1.3.39
   4-Hydroxy-2-oxopentanoate => acetaldehyde + pyruvate  (cytosol)
   Genes: g.208433.CDS.2722

9. L-arogenate:2-oxoglutarate aminotransferase (LARGNAT)
   L-Arogenate + Oxaloacetate <=> L-aspartate(1-) + Prephenate  (cytosol)
   Genes: g.208433.CDS.846

10. prephenate dehydratase (PPNDH), EC 4.2.1.51, 4.2.1.91
   H+ + Prephenate => CO2 + H2O + keto-phenylpyruvate  (cytosol)
   Genes: g.208433.CDS.58 or g.208433.CDS.869

11. Phenylalanine Transaminase (PHETA1), EC 2.6.1.1, 2.6.1.5, 2.6.1.57
   2-Oxoglutarate + L-phenylalanine <=> L-glutamate(1-) + keto-phenylpyruvate  (cytosol)
   Genes: g.208433.CDS.846 or ((g.208433.CDS.2672 or g.208433.CDS.542) and unknown gene)